AGORA2 Clostridiaceae nov ERR1022373: Tryptophan metabolism
Organism: Clostridiaceae nov ERR1022373
9 reactions and 9 genes.

- 2 Acetyl-CoA <-> Acetoacetyl-CoA + CoA in the cytosol. Acetyl Coenzyme A C-Acetyltransferase (EC 2.3.1.9), encoded by ERR1022373.contigs.RAST.CDS.1334 or ERR1022373.contigs.RAST.CDS.1334.
- chorismate + L-glutamine -> anthranilate + L-glutamate + H+ + Pyruvate in the cytosol. anthranilate synthase (EC 4.1.3.27), encoded by ERR1022373.contigs.RAST.CDS.2991 and ERR1022373.contigs.RAST.CDS.2990.
- anthranilate + 5-Phospho-alpha-D-ribose 1-diphosphate -> Diphosphate + N-(5-Phospho-D-ribosyl)anthranilate in the cytosol. anthranilate phosphoribosyltransferase (EC 2.4.2.18), encoded by ERR1022373.contigs.RAST.CDS.2989.
- N-(5-Phospho-D-ribosyl)anthranilate <-> 1-(2-Carboxyphenylamino)-1-deoxy-D-ribulose 5-phosphate in the cytosol. phosphoribosylanthranilate isomerase (EC 5.3.1.24), encoded by ERR1022373.contigs.RAST.CDS.2987.
- 1-(2-Carboxyphenylamino)-1-deoxy-D-ribulose 5-phosphate + H+ -> C-(3-Indolyl)-glycerol 3-phosphate + CO2 + H2O in the cytosol. indole-3-glycerol-phosphate synthase (EC 4.1.1.48), encoded by ERR1022373.contigs.RAST.CDS.2988.
- C-(3-Indolyl)-glycerol 3-phosphate + L-serine -> Glyceraldehyde 3-phosphate + H2O + L-tryptophan in the cytosol. tryptophan synthase (indoleglycerol phosphate) (EC 4.2.1.20), encoded by ERR1022373.contigs.RAST.CDS.2985 and (ERR1022373.contigs.RAST.CDS.2343 or ERR1022373.contigs.RAST.CDS.2986).
- C-(3-Indolyl)-glycerol 3-phosphate <-> Glyceraldehyde 3-phosphate + Indole in the cytosol. (1S,2R)-1-C-(indol-3-yl)glycerol 3-phosphate (EC 4.2.1.20), encoded by ERR1022373.contigs.RAST.CDS.2985 and (ERR1022373.contigs.RAST.CDS.2986 or ERR1022373.contigs.RAST.CDS.2343).
- Indole + L-serine -> H2O + L-tryptophan in the cytosol. tryptophan synthase (indole) (EC 4.2.1.122, 4.2.1.20), encoded by ERR1022373.contigs.RAST.CDS.2985 and (ERR1022373.contigs.RAST.CDS.2343 or ERR1022373.contigs.RAST.CDS.2986).
- chorismate + Ammonium -> anthranilate + H2O + H+ + Pyruvate in the cytosol. anthranilate synthase 2 (EC 4.1.3.27), encoded by ERR1022373.contigs.RAST.CDS.2991 and ERR1022373.contigs.RAST.CDS.2990.